One subsystem of Path2Models BMID000000140976, a genome-scale metabolic model of Mesorhizobium ciceri bv. biserrulae (strain HAMBI 2942 / LMG 23838 / WSM1271): 6 reactions and 18 genes.
The model assigns no subsystems; reactions are grouped by the KEGG pathway of their KEGG reaction, so a group may be only a fragment of its pathway. Arrows are two-way because the pipeline did not curate directions.

- H2O + citraconate(2-) ⇌ D-erythro-3-methylmalate(2-) in the intracellular. R03898 (EC 4.2.1.35), encoded by Mesci_0927 or Mesci_1009.
- NADH(2-) + CO(2) + 2-oxobutanoate ⇌ D-erythro-3-methylmalate(2-) + NAD(+) in the intracellular. (2R,3S)-3-methylmalate:NAD+ oxidoreductase (EC 1.1.1.85, 1.1.1.n5), encoded by Mesci_0931 or Mesci_5396.
- H2O + citraconate(2-) ⇌ D-citramalate(2-) in the intracellular. (R)-2-Methylmalate hydro-lyase (EC 4.2.1.35), encoded by Mesci_0927 or Mesci_1009.
- H(+) + 2 pyruvate ⇌ CO(2) + 2-acetyllactate in the intracellular. pyruvate:pyruvate acetaldehydetransferase (decarboxylating) (EC 2.2.1.6, 4.1.3.18), encoded by Mesci_0314 or Mesci_1514 or Mesci_2576 or Mesci_3112 or Mesci_3241 or Mesci_3242 or Mesci_5249 or MetaCyc_GHQ5_3247_MONOMER or MetaCyc_GHQ5_3277_MONOMER or MetaCyc_GHQ5_3278_MONOMER.
- mesaconate + NH4(+) ⇌ threo-3-methyl-L-aspartate(1-) in the intracellular. L-threo-3-Methylaspartate ammonia-lyase (EC 4.3.1.2), encoded by Mesci_5690 or MetaCyc_GHQ5_5752_MONOMER.
- CoA + itaconate(2-) + ATP ⇌ itaconyl-CoA(5-) + ADP + phosphate in the intracellular. Itaconate:CoA ligase (ADP-forming) (EC 6.2.1.5), encoded by Mesci_0988 or Mesci_0990.

Subsystem: C5-Branched dibasic acid metabolism